A KEGG organism pathway
Organism: Vibrio cholerae O27 10432-62 (Prokaryotes > Bacteria > other Gammaproteobacteria > Vibrio)
Derived from the reference map by orthology, which does not show that the pathway is active here.

[Reaction sequence 1]
(1) ADP => dADP. dADP + Thioredoxin disulfide + H2O <=> Thioredoxin + ADP (R02017, EC 1.17.4.1). Catalysed by ribonucleoside-diphosphate reductase alpha chain: VAB027_1932; ribonucleoside-diphosphate reductase beta chain: VAB027_1931.
(2) dADP <=> dATP. ATP + dADP <=> ADP + dATP (R01137, EC 2.7.4.6). Catalysed by nucleoside-diphosphate kinase: VAB027_1412.
(3) New starting compound: GDP => dGDP. dGDP + Thioredoxin disulfide + H2O <=> GDP + Thioredoxin (R02019, EC 1.17.4.1). Catalysed by ribonucleoside-diphosphate reductase alpha chain: VAB027_1932; ribonucleoside-diphosphate reductase beta chain: VAB027_1931.
(4) dGDP <=> dGTP. ATP + dGDP <=> ADP + dGTP (R01857, EC 2.7.4.6). Catalysed by nucleoside-diphosphate kinase: VAB027_1412.
(5) New starting compound: CDP => dCDP. dCDP + Thioredoxin disulfide + H2O <=> Thioredoxin + CDP (R02024, EC 1.17.4.1). Catalysed by ribonucleoside-diphosphate reductase alpha chain: VAB027_1932; ribonucleoside-diphosphate reductase beta chain: VAB027_1931.
(6) dCDP <=> dCTP. ATP + dCDP <=> ADP + dCTP (R02326, EC 2.7.4.6). Catalysed by nucleoside-diphosphate kinase: VAB027_1412.
(7) New starting compound: UDP <=> dUDP. dUDP + Thioredoxin disulfide + H2O <=> Thioredoxin + UDP (R02018, EC 1.17.4.1). Catalysed by ribonucleoside-diphosphate reductase alpha chain: VAB027_1932; ribonucleoside-diphosphate reductase beta chain: VAB027_1931.
(8) dUDP <=> dUTP. ATP + dUDP <=> ADP + dUTP (R02331, EC 2.7.4.6). Catalysed by nucleoside-diphosphate kinase: VAB027_1412.

[Reaction sequence 2]
(1) IMP => Xanthosine 5'-phosphate. IMP + NAD+ + H2O <=> Xanthosine 5'-phosphate + NADH + H+ (R01130, EC 1.1.1.205). Catalysed by IMP dehydrogenase: guaB (VAB027_1423).
(2) Xanthosine 5'-phosphate => GMP. ATP + Xanthosine 5'-phosphate + Ammonia <=> AMP + Diphosphate + GMP (R01230, EC 6.3.5.2). Catalysed by GMP synthase (glutamine-hydrolysing): guaA (VAB027_1424). Alternatively: ATP + Xanthosine 5'-phosphate + L-Glutamine + H2O <=> AMP + Diphosphate + GMP + L-Glutamate (R01231, EC 6.3.5.2). Catalysed by GMP synthase (glutamine-hydrolysing): guaA.
(3) GMP <=> GDP. ATP + GMP <=> ADP + GDP (R00332, EC 2.7.4.8). Catalysed by guanylate kinase: gmk (VAB027_186).
(4) GDP <=> GTP. ATP + GDP <=> ADP + GTP (R00330, EC 2.7.4.6). Catalysed by nucleoside-diphosphate kinase: VAB027_1412.

[Reaction sequence 3]
(1) UMP <=> UDP. ATP + UMP <=> ADP + UDP (R00158, EC 2.7.4.22). Catalysed by uridylate kinase: pyrH (VAB027_2899).
(2) UDP <=> UTP. ATP + UDP <=> ADP + UTP (R00156, EC 2.7.4.6). Catalysed by nucleoside-diphosphate kinase: VAB027_1412.
(3) UTP => CTP. ATP + UTP + Ammonia <=> ADP + Orthophosphate + CTP (R00571, EC 6.3.4.2). Catalysed by CTP synthase: pyrG (VAB027_3075). Alternatively: ATP + UTP + L-Glutamine + H2O <=> ADP + Orthophosphate + CTP + L-Glutamate (R00573, EC 6.3.4.2). Catalysed by CTP synthase: pyrG.
(4) CTP <=> CDP. ATP + CDP <=> ADP + CTP (R00570, EC 2.7.4.6). Catalysed by nucleoside-diphosphate kinase: VAB027_1412.

[Reaction sequence 4]
(1) IMP => N6-(1,2-Dicarboxyethyl)-AMP. GTP + IMP + L-Aspartate <=> GDP + Orthophosphate + N6-(1,2-Dicarboxyethyl)-AMP (R01135, EC 6.3.4.4). Catalysed by adenylosuccinate synthase: purA (VAB027_1267).
(2) N6-(1,2-Dicarboxyethyl)-AMP => AMP. N6-(1,2-Dicarboxyethyl)-AMP <=> Fumarate + AMP (R01083, EC 4.3.2.2). Catalysed by adenylosuccinate lyase: purB (VAB027_1807).
(3) AMP <=> ADP. ATP + AMP <=> 2 ADP (R00127, EC 2.7.4.3). Catalysed by adenylate kinase: VAB027_1673.
(4) ADP <=> ATP. ATP + NDP <=> ADP + Nucleoside triphosphate (R00331, EC 2.7.4.6). Catalysed by nucleoside-diphosphate kinase: VAB027_1412.

[Reaction sequence 5 (genes listed for only part of it)]
(1) UDP <=> dUDP. Reaction R02018 (VAB027_1932, VAB027_1931), as in step 7 of reaction sequence 1.
(2) dUDP <=> dUTP. Reaction R02331 (VAB027_1412), as in step 8 of reaction sequence 1.
(3) dUTP => dUMP. Reaction R02100. No gene is listed for this step.
(4) dUMP => dTMP. dUMP + 5,10-Methylenetetrahydrofolate <=> Dihydrofolate + dTMP (R02101, EC 2.1.1.45). Catalysed by thymidylate synthase: thyA (VAB027_3172).
(5) dTMP => dTDP. ATP + dTMP <=> ADP + dTDP (R02094, EC 2.7.4.9). Catalysed by dTMP kinase: tmk (VAB027_2653).
(6) dTDP <=> dTTP. ATP + dTDP <=> ADP + dTTP (R02093, EC 2.7.4.6). Catalysed by nucleoside-diphosphate kinase: VAB027_1412.

[Reaction sequence 6 (genes listed for only part of it)]
(1) AMP => IMP. Reaction R00181. No gene is listed for this step.
(2) IMP => Inosine. IMP + H2O <=> Inosine + Orthophosphate (R01126, EC 3.1.3.5). Catalysed by 5'-nucleotidase: VAB027_616, VAB027_671; 5'/3'-nucleotidase: surE (VAB027_3318); 5'-nucleotidase / UDP-sugar diphosphatase: VAB027_2800.
(3) From the substrate of step 1: AMP => Adenosine. AMP + H2O <=> Adenosine + Orthophosphate (R00183, EC 3.1.3.5). Catalysed by 5'-nucleotidase: VAB027_616, VAB027_671; 5'/3'-nucleotidase: surE; 5'-nucleotidase / UDP-sugar diphosphatase: VAB027_2800.
(4) Adenosine => Inosine. Adenosine + H2O <=> Inosine + Ammonia (R01560, EC 3.5.4.4). Catalysed by adenosine deaminase: add (VAB027_143); purine-nucleoside/S-methyl-5'-thioadenosine phosphorylase / adenosine deaminase: VAB027_3125.
(5) Inosine <=> Hypoxanthine. Inosine + Orthophosphate <=> Hypoxanthine + alpha-D-Ribose 1-phosphate (R01863, EC 2.4.2.1). Catalysed by purine-nucleoside phosphorylase: deoD (VAB027_2978), deoD (VAB027_970); purine-nucleoside/S-methyl-5'-thioadenosine phosphorylase / adenosine deaminase: VAB027_3125; purine/pyrimidine-nucleoside phosphorylase: VAB027_1157.
(6) Hypoxanthine => Xanthine. Reaction R01768 or R01769. No gene is listed for this step.
(7) Xanthine => Urate. Reaction R02103 or R02107. No gene is listed for this step.

[Reaction sequence 7 (genes listed for only part of it)]
(1) GMP => Guanosine. GMP + H2O <=> Guanosine + Orthophosphate (R01227, EC 3.1.3.5). Catalysed by 5'-nucleotidase: VAB027_616, VAB027_671; 5'/3'-nucleotidase: surE; 5'-nucleotidase / UDP-sugar diphosphatase: VAB027_2800.
(2) Guanosine <=> Guanine. Guanosine + Orthophosphate <=> Guanine + alpha-D-Ribose 1-phosphate (R02147, EC 2.4.2.1). Catalysed by purine-nucleoside phosphorylase: deoD; purine-nucleoside/S-methyl-5'-thioadenosine phosphorylase / adenosine deaminase: VAB027_3125; purine/pyrimidine-nucleoside phosphorylase: VAB027_1157.
(3) Guanine => Xanthine. Reaction R01676. No gene is listed for this step.
(4) Xanthine => Urate. Reaction R02103 or R02107. No gene is listed for this step.

[Further reactions]
- AMP => Adenine. AMP + H2O <=> Adenine + D-Ribose 5-phosphate (R00182, EC 3.2.2.4). Catalysed by pyrimidine/purine-5'-nucleotide nucleosidase: VAB027_1535.
- Adenine <=> AMP. AMP + Diphosphate <=> Adenine + 5-Phospho-alpha-D-ribose 1-diphosphate (R00190, EC 2.4.2.7). Catalysed by adenine phosphoribosyltransferase: apt (VAB027_1734).
- Hypoxanthine => IMP. IMP + Diphosphate <=> Hypoxanthine + 5-Phospho-alpha-D-ribose 1-diphosphate (R01132, EC 2.4.2.8). Catalysed by hypoxanthine phosphoribosyltransferase: hpt (VAB027_3260).
- GMP => IMP. IMP + Ammonia + NADP+ <=> GMP + NADPH + H+ (R01134, EC 1.7.1.7). Catalysed by GMP reductase: guaC (VAB027_843).
- dGTP => Deoxyguanosine. dGTP + H2O <=> Deoxyguanosine + Triphosphate (R01856, EC 3.1.5.1). Catalysed by dGTPase: dgt (VAB027_2616).
- dGMP => Deoxyguanosine. dGMP + H2O <=> Deoxyguanosine + Orthophosphate (R01968, EC 3.1.3.5, 3.1.3.89). Catalysed by 5'-nucleotidase: VAB027_616, VAB027_671; 5'/3'-nucleotidase: surE; 5'-deoxynucleotidase: VAB027_2614; 5'-nucleotidase / UDP-sugar diphosphatase: VAB027_2800.
- Deoxyguanosine <=> Guanine. Deoxyguanosine + Orthophosphate <=> Guanine + 2-Deoxy-D-ribose 1-phosphate (R01969, EC 2.4.2.1). Catalysed by purine-nucleoside phosphorylase: deoD.
- Guanine => GMP. GMP + Diphosphate <=> Guanine + 5-Phospho-alpha-D-ribose 1-diphosphate (R01229, EC 2.4.2.22, 2.4.2.8). Catalysed by hypoxanthine phosphoribosyltransferase: hpt; xanthine phosphoribosyltransferase: VAB027_2917.
- dGMP <=> dGDP. ATP + dGMP <=> ADP + dGDP (R02090, EC 2.7.4.8). Catalysed by guanylate kinase: gmk.
- CMP => Cytosine. CMP + H2O <=> Cytosine + D-Ribose 5-phosphate (R00510, EC 3.2.2.10). Catalysed by pyrimidine/purine-5'-nucleotide nucleosidase: VAB027_1535.
- Uracil => UMP. UMP + Diphosphate <=> Uracil + 5-Phospho-alpha-D-ribose 1-diphosphate (R00966, EC 2.4.2.9). Catalysed by uracil phosphoribosyltransferase: upp (VAB027_2868).
- UMP => Uridine. UMP + H2O <=> Uridine + Orthophosphate (R00963, EC 3.1.3.5, 3.1.3.-). Catalysed by 5'-nucleotidase: VAB027_616, VAB027_671; 5'/3'-nucleotidase: surE; pyrimidine 5'-nucleotidase: VAB027_556; 5'-nucleotidase / UDP-sugar diphosphatase: VAB027_2800.
- Uridine => UMP. ATP + Uridine <=> ADP + UMP (R00964, EC 2.7.1.48). Catalysed by uridine kinase: udk (VAB027_1719).
- UMP => Uracil. UMP + H2O <=> Uracil + D-Ribose 5-phosphate (R12955, EC 3.2.2.10). Catalysed by pyrimidine/purine-5'-nucleotide nucleosidase: VAB027_1535.
- Uridine => UMP. GTP + Uridine <=> GDP + UMP (R00968, EC 2.7.1.48). Catalysed by uridine kinase: udk.
- Uridine <=> Uracil. Uridine + Orthophosphate <=> Uracil + alpha-D-Ribose 1-phosphate (R01876, EC 2.4.2.2, 2.4.2.3). Catalysed by uridine phosphorylase: udp (VAB027_1715), VAB027_897; purine/pyrimidine-nucleoside phosphorylase: VAB027_1157.
- CMP => Cytidine. CMP + H2O <=> Cytidine + Orthophosphate (R00511, EC 3.1.3.5, 3.1.3.-). Catalysed by 5'-nucleotidase: VAB027_616, VAB027_671; 5'/3'-nucleotidase: surE; pyrimidine 5'-nucleotidase: VAB027_556; 5'-nucleotidase / UDP-sugar diphosphatase: VAB027_2800.
- Cytidine => CMP. ATP + Cytidine <=> ADP + CMP (R00513, EC 2.7.1.48). Catalysed by uridine kinase: udk.
- CMP <=> CDP. ATP + CMP <=> ADP + CDP (R00512, EC 2.7.4.25). Catalysed by CMP/dCMP kinase: cmk (VAB027_2560).
- Cytidine => CMP. GTP + Cytidine <=> GDP + CMP (R00517, EC 2.7.1.48). Catalysed by uridine kinase: udk.
- Cytidine => Uridine. Cytidine + H2O <=> Uridine + Ammonia (R01878, EC 3.5.4.5). Catalysed by cytidine deaminase: cdd (VAB027_1910).
- Cytidine <=> Cytosine. Cytidine + Orthophosphate <=> Cytosine + alpha-D-Ribose 1-phosphate (R02296, EC 2.4.2.2). Catalysed by purine/pyrimidine-nucleoside phosphorylase: VAB027_1157.
- dCMP => dUMP. dCMP + H2O <=> dUMP + Ammonia (R01663, EC 3.5.4.12). Catalysed by dCMP deaminase: VAB027_347.
- dUMP => dUDP. ATP + dUMP <=> ADP + dUDP (R02098, EC 2.7.4.9). Catalysed by dTMP kinase: tmk.
- dUMP => Deoxyuridine. dUMP + H2O <=> Deoxyuridine + Orthophosphate (R02102, EC 3.1.3.5, 3.1.3.89, 3.1.3.-). Catalysed by 5'-nucleotidase: VAB027_616, VAB027_671; 5'/3'-nucleotidase: surE; 5'-deoxynucleotidase: VAB027_2614; pyrimidine 5'-nucleotidase: VAB027_556; 5'-nucleotidase / UDP-sugar diphosphatase: VAB027_2800.
- Deoxyuridine => dUMP. ATP + Deoxyuridine <=> ADP + dUMP (R02099, EC 2.7.1.21). Catalysed by thymidine kinase: VAB027_1847.
- dCMP => Deoxycytidine. dCMP + H2O <=> Deoxycytidine + Orthophosphate (R01664, EC 3.1.3.5, 3.1.3.89, 3.1.3.-). Catalysed by 5'-nucleotidase: VAB027_616, VAB027_671; 5'/3'-nucleotidase: surE; 5'-deoxynucleotidase: VAB027_2614; pyrimidine 5'-nucleotidase: VAB027_556; 5'-nucleotidase / UDP-sugar diphosphatase: VAB027_2800.
- dCMP <=> dCDP. ATP + dCMP <=> ADP + dCDP (R01665, EC 2.7.4.25). Catalysed by CMP/dCMP kinase: cmk.
- Deoxycytidine => Deoxyuridine. Deoxycytidine + H2O <=> Deoxyuridine + Ammonia (R02485, EC 3.5.4.5). Catalysed by cytidine deaminase: cdd.
- dTMP => Thymidine. dTMP + H2O <=> Thymidine + Orthophosphate (R01569, EC 3.1.3.5, 3.1.3.89, 3.1.3.-). Catalysed by 5'-nucleotidase: VAB027_616, VAB027_671; 5'/3'-nucleotidase: surE; 5'-deoxynucleotidase: VAB027_2614; pyrimidine 5'-nucleotidase: VAB027_556; 5'-nucleotidase / UDP-sugar diphosphatase: VAB027_2800.
- Thymidine => dTMP. ATP + Thymidine <=> ADP + dTMP (R01567, EC 2.7.1.21). Catalysed by thymidine kinase: VAB027_1847.
- dTMP => Thymine. dTMP + H2O <=> Thymine + 2-Deoxy-D-ribose 1-phosphate (R12956, EC 3.2.2.10). Catalysed by pyrimidine/purine-5'-nucleotide nucleosidase: VAB027_1535.
- Thymidine <=> Thymine. Thymidine + Orthophosphate <=> Thymine + 2-Deoxy-D-ribose 1-phosphate (R01570, EC 2.4.2.2, 2.4.2.4). Catalysed by thymidine phosphorylase: deoA (VAB027_2980); purine/pyrimidine-nucleoside phosphorylase: VAB027_1157.
- dTTP => dTMP. dTTP + H2O <=> dTMP + Diphosphate (R11323, EC 3.6.1.9, 3.6.1.-). Catalysed by nucleoside triphosphate diphosphatase: VAB027_3076; nucleoside triphosphate pyrophosphatase: maf (VAB027_3412).
- Inosine <=> IMP. ATP + Inosine <=> ADP + IMP (R01131, EC 2.7.1.73). Catalysed by inosine kinase: VAB027_1810, VAB027_382.
- Adenosine <=> Adenine. Adenosine + Orthophosphate <=> Adenine + alpha-D-Ribose 1-phosphate (R01561, EC 2.4.2.1). Catalysed by purine-nucleoside phosphorylase: deoD; purine-nucleoside/S-methyl-5'-thioadenosine phosphorylase / adenosine deaminase: VAB027_3125; purine/pyrimidine-nucleoside phosphorylase: VAB027_1157.
- Xanthine => Xanthosine 5'-phosphate. Xanthosine 5'-phosphate + Diphosphate <=> Xanthine + 5-Phospho-alpha-D-ribose 1-diphosphate (R02142, EC 2.4.2.22, 2.4.2.8). Catalysed by hypoxanthine phosphoribosyltransferase: hpt; xanthine phosphoribosyltransferase: VAB027_2917.
- Xanthosine 5'-phosphate => Xanthosine. Xanthosine 5'-phosphate + H2O <=> Xanthosine + Orthophosphate (R02719, EC 3.1.3.5). Catalysed by 5'-nucleotidase: VAB027_616, VAB027_671; 5'/3'-nucleotidase: surE; 5'-nucleotidase / UDP-sugar diphosphatase: VAB027_2800.
- Xanthosine <=> Xanthine. Xanthosine + Orthophosphate <=> Xanthine + alpha-D-Ribose 1-phosphate (R02297, EC 2.4.2.1). Catalysed by purine-nucleoside phosphorylase: deoD; purine/pyrimidine-nucleoside phosphorylase: VAB027_1157.
- ATP => AMP. ATP + H2O <=> AMP + Diphosphate (R00087, EC 3.6.1.9). Catalysed by nucleoside triphosphate diphosphatase: VAB027_3076.
- ATP => dATP. ATP + Formate <=> dATP + CO2 + H2O (R11634, EC 1.1.98.6). Catalysed by ribonucleoside-triphosphate reductase (formate): nrdD (VAB027_647).
- GTP => GMP. GTP + H2O <=> GMP + Diphosphate (R00426, EC 3.6.1.9). Catalysed by nucleoside triphosphate diphosphatase: VAB027_3076.
- GTP => dGTP. GTP + Formate <=> dGTP + CO2 + H2O (R11633, EC 1.1.98.6). Catalysed by ribonucleoside-triphosphate reductase (formate): nrdD.
- UTP => UMP. UTP + H2O <=> UMP + Diphosphate (R00662, EC 3.6.1.9, 3.6.1.-). Catalysed by nucleoside triphosphate diphosphatase: VAB027_3076; nucleoside triphosphate pyrophosphatase: maf; UTP pyrophosphatase: VAB027_2263.
- UTP => dUTP. UTP + Formate <=> dUTP + CO2 + H2O (R11635, EC 1.1.98.6). Catalysed by ribonucleoside-triphosphate reductase (formate): nrdD.
- CTP => CMP. CTP + H2O <=> CMP + Diphosphate (R00515, EC 3.6.1.9, 3.6.1.-). Catalysed by nucleoside triphosphate diphosphatase: VAB027_3076; nucleoside triphosphate pyrophosphatase: maf.
- CTP => dCTP. CTP + Formate <=> dCTP + CO2 + H2O (R11636, EC 1.1.98.6). Catalysed by ribonucleoside-triphosphate reductase (formate): nrdD.
- Guanosine <=> GMP. ATP + Guanosine <=> ADP + GMP (R01228, EC 2.7.1.73). Catalysed by inosine kinase: VAB027_1810, VAB027_382.
- XTP => Xanthosine 5'-phosphate. XTP + H2O <=> Xanthosine 5'-phosphate + Diphosphate (R02720, EC 3.6.1.66). Catalysed by XTP/dITP diphosphohydrolase: rdgB (VAB027_3367).
- dIDP <=> dITP. ATP + dIDP <=> ADP + dITP (R03530, EC 2.7.4.6). Catalysed by nucleoside-diphosphate kinase: VAB027_1412.
- dITP => 2'-Deoxyinosine 5'-phosphate. dITP + H2O <=> 2'-Deoxyinosine 5'-phosphate + Diphosphate (R03531, EC 3.6.1.66). Catalysed by XTP/dITP diphosphohydrolase: rdgB.
- 2'-Deoxyinosine 5'-phosphate => Deoxyinosine. 2'-Deoxyinosine 5'-phosphate + H2O <=> Deoxyinosine + Orthophosphate (R12958, EC 3.1.3.5, 3.1.3.89). Catalysed by 5'-nucleotidase: VAB027_616, VAB027_671; 5'/3'-nucleotidase: surE; 5'-deoxynucleotidase: VAB027_2614; 5'-nucleotidase / UDP-sugar diphosphatase: VAB027_2800.
- Deoxyinosine <=> Hypoxanthine. Deoxyinosine + Orthophosphate <=> Hypoxanthine + 2-Deoxy-D-ribose 1-phosphate (R02748, EC 2.4.2.1). Catalysed by purine-nucleoside phosphorylase: deoD.
- XTP => XDP. XTP + H2O <=> XDP + Orthophosphate (R12589, EC 3.6.1.73). Catalysed by inosine/xanthosine triphosphatase: VAB027_3147.
- ITP => IDP. ITP + H2O <=> IDP + Orthophosphate (R00719, EC 3.6.1.73). Catalysed by inosine/xanthosine triphosphatase: VAB027_3147.
- IDP <=> ITP. ATP + IDP <=> ADP + ITP (R00722, EC 2.7.4.6). Catalysed by nucleoside-diphosphate kinase: VAB027_1412.
- dAMP <=> dADP. ATP + dAMP <=> ADP + dADP (R01547, EC 2.7.4.3). Catalysed by adenylate kinase: VAB027_1673.
- dAMP => Deoxyadenosine. dAMP + H2O <=> Deoxyadenosine + Orthophosphate (R02088, EC 3.1.3.5, 3.1.3.89). Catalysed by 5'-nucleotidase: VAB027_616, VAB027_671; 5'/3'-nucleotidase: surE; 5'-deoxynucleotidase: VAB027_2614; 5'-nucleotidase / UDP-sugar diphosphatase: VAB027_2800.
- Deoxyadenosine => Deoxyinosine. Deoxyadenosine + H2O <=> Deoxyinosine + Ammonia (R02556, EC 3.5.4.4). Catalysed by adenosine deaminase: add.
- Deoxyadenosine <=> Adenine. Deoxyadenosine + Orthophosphate <=> Adenine + 2-Deoxy-D-ribose 1-phosphate (R02557, EC 2.4.2.1). Catalysed by purine-nucleoside phosphorylase: deoD.

The pathway described above: Nucleotide metabolism - Vibrio cholerae O27 10432-62
KEGG pathway vcz01232
Class: Pathway map

[Modules complete in this genome]
- Adenine ribonucleotide biosynthesis, IMP => ADP,ATP (M00049)
- Guanine ribonucleotide biosynthesis, IMP => GDP,GTP (M00050)
- Pyrimidine ribonucleotide biosynthesis, UMP => UDP/UTP,CDP/CTP (M00052)
- Deoxyribonucleotide biosynthesis, ADP/GDP/CDP/UDP => dATP/dGTP/dCTP/dUTP (M00053)
